output (mishakula-group/BioEMMA_article): formaldehyde oxidation VII (THF pathway)
Organism: an organism or community that the file does not name
4 reactions and 2 genes.

1. 10-Formyltetrahydrofolate amidohydrolase (rxn00691_c0), EC 3.5.1.10
   H2O + 10-Formyltetrahydrofolate => H+ + Formate + Tetrahydrofolate  (cytosol)
   Genes: BJKHBEAE_01506
   KEGG R00944; MetaNetX MNXR99669

2. formaldehyde thf binding (rxn12217_c0)
   Formaldehyde + Tetrahydrofolate => H2O + 5-10-Methylenetetrahydrofolate  (cytosol)
   KEGG R09093; MetaNetX MNXR112536

3. 5,10-methylenetetrahydrofolate:NADP+ oxidoreductase (rxn00907_c0), EC 1.5.1.5
   NADP + 5-10-Methylenetetrahydrofolate <=> NADPH + 5-10-Methenyltetrahydrofolate  (cytosol)
   Genes: BJKHBEAE_03819
   KEGG R01220; MetaNetX MNXR101749

4. 5,10-Methenyltetrahydrofolate 5-hydrolase(decyclizing) (rxn01211_c0), EC 3.5.4.9
   H2O + 5-10-Methenyltetrahydrofolate <=> H+ + 10-Formyltetrahydrofolate  (cytosol)
   Genes: BJKHBEAE_03819
   KEGG R01655; MetaNetX MNXR101748